A KEGG organism pathway
Organism: Bartonella quintana RM-11 (Prokaryotes > Bacteria > Alphaproteobacteria > Bartonella)
Derived from the reference map by orthology, which does not show that the pathway is active here.

Reaction sequence 1:
Step 1: UMP <=> UDP. ATP + UMP <=> ADP + UDP (R00158, EC 2.7.4.22). Catalysed by uridylate kinase: RM11_0662.
Step 2: UDP <=> UTP. ATP + UDP <=> ADP + UTP (R00156, EC 2.7.4.6). Catalysed by nucleoside-diphosphate kinase: RM11_0452.
Step 3: UTP => CTP. ATP + UTP + Ammonia <=> ADP + Orthophosphate + CTP (R00571, EC 6.3.4.2). Catalysed by CTP synthase: RM11_0470. Alternatively: ATP + UTP + L-Glutamine + H2O <=> ADP + Orthophosphate + CTP + L-Glutamate (R00573, EC 6.3.4.2). Catalysed by CTP synthase: RM11_0470.
Step 4: CTP <=> CDP. ATP + CDP <=> ADP + CTP (R00570, EC 2.7.4.6). Catalysed by nucleoside-diphosphate kinase: RM11_0452.

Reaction sequence 2:
Step 1: Pantothenate => D-4'-Phosphopantothenate. ATP + Pantothenate <=> ADP + D-4'-Phosphopantothenate (R03018, EC 2.7.1.33). Catalysed by type I pantothenate kinase: RM11_0182.
Step 2: D-4'-Phosphopantothenate => (R)-4'-Phosphopantothenoyl-L-cysteine. CTP + D-4'-Phosphopantothenate + L-Cysteine <=> CMP + Diphosphate + (R)-4'-Phosphopantothenoyl-L-cysteine (R04231, EC 6.3.2.5). Catalysed by phosphopantothenoylcysteine decarboxylase / phosphopantothenate---cysteine ligase: RM11_0032.
Step 3: (R)-4'-Phosphopantothenoyl-L-cysteine => Pantetheine 4'-phosphate. (R)-4'-Phosphopantothenoyl-L-cysteine <=> Pantetheine 4'-phosphate + CO2 (R03269, EC 4.1.1.36). Catalysed by phosphopantothenoylcysteine decarboxylase / phosphopantothenate---cysteine ligase: RM11_0032.
Step 4: Pantetheine 4'-phosphate => Dephospho-CoA. ATP + Pantetheine 4'-phosphate <=> Diphosphate + Dephospho-CoA (R03035, EC 2.7.7.3). Catalysed by pantetheine-phosphate adenylyltransferase: RM11_0746.
Step 5: Dephospho-CoA => CoA. ATP + Dephospho-CoA <=> ADP + CoA (R00130, EC 2.7.1.24). Catalysed by dephospho-CoA kinase: RM11_0004.

Reaction sequence 3:
Step 1: IMP => N6-(1,2-Dicarboxyethyl)-AMP. GTP + IMP + L-Aspartate <=> GDP + Orthophosphate + N6-(1,2-Dicarboxyethyl)-AMP (R01135, EC 6.3.4.4). Catalysed by adenylosuccinate synthase: RM11_0259.
Step 2: N6-(1,2-Dicarboxyethyl)-AMP => AMP. N6-(1,2-Dicarboxyethyl)-AMP <=> Fumarate + AMP (R01083, EC 4.3.2.2). Catalysed by adenylosuccinate lyase: RM11_0706.
Step 3: AMP => ADP. ATP + AMP <=> 2 ADP (R00127, EC 2.7.4.3). Catalysed by adenylate kinase: RM11_0764.
Step 4: ADP => ATP. ATP + NDP <=> ADP + Nucleoside triphosphate (R00331, EC 2.7.4.6). Catalysed by nucleoside-diphosphate kinase: RM11_0452.

Reaction sequence 4:
Step 1: Octanoyl-[acp] => [Lipoyl-carrier protein E2]-N6-octanoyl-L-lysine. Octanoyl-[acp] + Lipoyl-carrier protein E2 <=> [Lipoyl-carrier protein E2]-N6-octanoyl-L-lysine + Acyl-carrier protein (R12427, EC 2.3.1.181). Catalysed by lipoyl(octanoyl) transferase: RM11_0627.
Step 2: [Lipoyl-carrier protein E2]-N6-octanoyl-L-lysine => Enzyme N6-(dihydrolipoyl)lysine. [Lipoyl-carrier protein E2]-N6-octanoyl-L-lysine + [Fe-S] cluster scaffold protein carrying a [4Fe-4S]2+ cluster + 2 S-Adenosyl-L-methionine + 2 Reduced [2Fe-2S] ferredoxin + 8 H+ <=> Enzyme N6-(dihydrolipoyl)lysine + [Fe-S] cluster scaffold protein + 2 Hydrogen sulfide + 4 Fe2+ + 2 L-Methionine + 2 5'-Deoxyadenosine + 2 Oxidized [2Fe-2S] ferredoxin (R12423, EC 2.8.1.8). Catalysed by lipoyl synthase: RM11_0479.
Step 3: From the substrate of step 1: Octanoyl-[acp] => [Glycine cleavage system H]-N6-octanoyl-L-lysine. Octanoyl-[acp] + Glycine cleavage system H <=> [Glycine cleavage system H]-N6-octanoyl-L-lysine + Acyl-carrier protein (R12428, EC 2.3.1.181). Catalysed by lipoyl(octanoyl) transferase: RM11_0627.
Step 4: [Glycine cleavage system H]-N6-octanoyl-L-lysine => Dihydrolipoylprotein. [Glycine cleavage system H]-N6-octanoyl-L-lysine + [Fe-S] cluster scaffold protein carrying a [4Fe-4S]2+ cluster + 2 S-Adenosyl-L-methionine + 2 Reduced [2Fe-2S] ferredoxin + 8 H+ <=> Dihydrolipoylprotein + [Fe-S] cluster scaffold protein + 2 Hydrogen sulfide + 4 Fe2+ + 2 L-Methionine + 2 5'-Deoxyadenosine + 2 Oxidized [2Fe-2S] ferredoxin (R12424, EC 2.8.1.8). Catalysed by lipoyl synthase: RM11_0479.

Reaction sequence 5:
Step 1: L-Glutamate => gamma-L-Glutamyl-L-cysteine. ATP + L-Glutamate + L-Cysteine <=> ADP + Orthophosphate + gamma-L-Glutamyl-L-cysteine (R00894, EC 6.3.2.2). Catalysed by glutamate---cysteine ligase: RM11_0280.
Step 2: gamma-L-Glutamyl-L-cysteine => Glutathione. ATP + gamma-L-Glutamyl-L-cysteine + Glycine <=> ADP + Orthophosphate + Glutathione (R00497, EC 6.3.2.3). Catalysed by glutathione synthase: RM11_0217.

Reaction sequence 6 (genes listed for only part of it):
Step 1: GTP => 2,5-Diamino-6-(5-phospho-D-ribosylamino)pyrimidin-4(3H)-one. GTP + 4 H2O <=> Formate + 2,5-Diamino-6-(5-phospho-D-ribosylamino)pyrimidin-4(3H)-one + 2 Orthophosphate (R00425, EC 3.5.4.25). Catalysed by 3,4-dihydroxy 2-butanone 4-phosphate synthase / GTP cyclohydrolase II: RM11_0338.
Step 2: 2,5-Diamino-6-(5-phospho-D-ribosylamino)pyrimidin-4(3H)-one => 5-Amino-6-(5'-phosphoribosylamino)uracil. 2,5-Diamino-6-(5-phospho-D-ribosylamino)pyrimidin-4(3H)-one + H2O <=> 5-Amino-6-(5'-phosphoribosylamino)uracil + Ammonia (R03459, EC 3.5.4.26). Catalysed by diaminohydroxyphosphoribosylaminopyrimidine deaminase / 5-amino-6-(5-phosphoribosylamino)uracil reductase: RM11_0520.
Step 3: 5-Amino-6-(5'-phosphoribosylamino)uracil => 5-Amino-6-(5'-phospho-D-ribitylamino)uracil. 5-Amino-6-(5'-phospho-D-ribitylamino)uracil + NADP+ <=> 5-Amino-6-(5'-phosphoribosylamino)uracil + NADPH + H+ (R03458, EC 1.1.1.193). Catalysed by diaminohydroxyphosphoribosylaminopyrimidine deaminase / 5-amino-6-(5-phosphoribosylamino)uracil reductase: RM11_0520.
Step 4: 5-Amino-6-(5'-phospho-D-ribitylamino)uracil => 5-Amino-6-(1-D-ribitylamino)uracil. Reaction R07280. No gene is listed for this step.
Step 5: New starting compound: D-Ribulose 5-phosphate => L-3,4-Dihydroxybutan-2-one 4-phosphate. D-Ribulose 5-phosphate <=> L-3,4-Dihydroxybutan-2-one 4-phosphate + Formate (R07281, EC 4.1.99.12). Catalysed by 3,4-dihydroxy 2-butanone 4-phosphate synthase / GTP cyclohydrolase II: RM11_0338.
Step 6: 5-Amino-6-(1-D-ribitylamino)uracil + L-3,4-Dihydroxybutan-2-one 4-phosphate => 6,7-Dimethyl-8-(D-ribityl)lumazine. 5-Amino-6-(1-D-ribitylamino)uracil + L-3,4-Dihydroxybutan-2-one 4-phosphate <=> 6,7-Dimethyl-8-(D-ribityl)lumazine + 2 H2O + Orthophosphate (R04457, EC 2.5.1.78). Catalysed by 6,7-dimethyl-8-ribityllumazine synthase: RM11_0522.
Step 7: 6,7-Dimethyl-8-(D-ribityl)lumazine => Riboflavin. 2 6,7-Dimethyl-8-(D-ribityl)lumazine <=> Riboflavin + 5-Amino-6-(1-D-ribitylamino)uracil (R00066, EC 2.5.1.9). Catalysed by riboflavin synthase: RM11_0521.
Step 8: Riboflavin => FMN. ATP + Riboflavin <=> ADP + FMN (R00549, EC 2.7.1.26). Catalysed by riboflavin kinase / FMN adenylyltransferase: RM11_0971.
Step 9: FMN => FAD. ATP + FMN <=> Diphosphate + FAD (R00161, EC 2.7.7.2). Catalysed by riboflavin kinase / FMN adenylyltransferase: RM11_0971.

Reaction sequence 7 (genes listed for only part of it):
Step 1: Malonyl-[acyl-carrier protein] => Malonyl-[acp] methyl ester. Reaction R09543. No gene is listed for this step.
Step 2: Malonyl-[acp] methyl ester => 3-Ketoglutaryl-[acp] methyl ester. Malonyl-[acp] methyl ester + Malonyl-[acyl-carrier protein] <=> 3-Ketoglutaryl-[acp] methyl ester + CO2 + Acyl-carrier protein (R10115, EC 2.3.1.179, 2.3.1.41). Catalysed by 3-oxoacyl-[acyl-carrier-protein] synthase I: RM11_0114; 3-oxoacyl-[acyl-carrier-protein] synthase II: RM11_0439, RM11_0508, RM11_0509.
Step 3: 3-Ketoglutaryl-[acp] methyl ester => 3-Hydroxyglutaryl-[acp] methyl ester. 3-Ketoglutaryl-[acp] methyl ester + NADPH + H+ <=> 3-Hydroxyglutaryl-[acp] methyl ester + NADP+ (R10116, EC 1.1.1.100). Catalysed by 3-oxoacyl-[acyl-carrier protein] reductase: RM11_0437.
Step 4: 3-Hydroxyglutaryl-[acp] methyl ester => Enoylglutaryl-[acp] methyl ester. 3-Hydroxyglutaryl-[acp] methyl ester <=> Enoylglutaryl-[acp] methyl ester + H2O (R10117, EC 4.2.1.59). Catalysed by 3-hydroxyacyl-[acyl-carrier-protein] dehydratase: RM11_0656.
Step 5: Enoylglutaryl-[acp] methyl ester => Glutaryl-[acp] methyl ester. Enoylglutaryl-[acp] methyl ester + NADPH + H+ <=> Glutaryl-[acp] methyl ester + NADP+ (R10118, EC 1.3.1.10). Catalysed by enoyl-[acyl-carrier protein] reductase I: RM11_0113, RM11_0336.
Step 6: Glutaryl-[acp] methyl ester => 3-Ketopimeloyl-[acp] methyl ester. Glutaryl-[acp] methyl ester + Malonyl-[acyl-carrier protein] <=> 3-Ketopimeloyl-[acp] methyl ester + CO2 + Acyl-carrier protein (R10119, EC 2.3.1.179, 2.3.1.41). Catalysed by 3-oxoacyl-[acyl-carrier-protein] synthase I: RM11_0114; 3-oxoacyl-[acyl-carrier-protein] synthase II: RM11_0439, RM11_0508, RM11_0509.
Step 7: 3-Ketopimeloyl-[acp] methyl ester => 3-Hydroxypimeloyl-[acp] methyl ester. 3-Ketopimeloyl-[acp] methyl ester + NADPH + H+ <=> 3-Hydroxypimeloyl-[acp] methyl ester + NADP+ (R10120, EC 1.1.1.100). Catalysed by 3-oxoacyl-[acyl-carrier protein] reductase: RM11_0437.
Step 8: 3-Hydroxypimeloyl-[acp] methyl ester => Enoylpimeloyl-[acp] methyl ester. 3-Hydroxypimeloyl-[acp] methyl ester <=> Enoylpimeloyl-[acp] methyl ester + H2O (R10121, EC 4.2.1.59). Catalysed by 3-hydroxyacyl-[acyl-carrier-protein] dehydratase: RM11_0656.
Step 9: Enoylpimeloyl-[acp] methyl ester => Pimeloyl-[acyl-carrier protein] methyl ester. Enoylpimeloyl-[acp] methyl ester + NADPH + H+ <=> Pimeloyl-[acyl-carrier protein] methyl ester + NADP+ (R10122, EC 1.3.1.10). Catalysed by enoyl-[acyl-carrier protein] reductase I: RM11_0113, RM11_0336.
Step 10: Pimeloyl-[acyl-carrier protein] methyl ester => Pimeloyl-[acyl-carrier protein]. Reaction R09725. No gene is listed for this step.

Reaction sequence 8:
Step 1: L-Glutamine => Carbamoyl phosphate. 2 ATP + L-Glutamine + HCO3- + H2O <=> 2 ADP + Orthophosphate + L-Glutamate + Carbamoyl phosphate (R00575, EC 6.3.5.5). Catalysed by carbamoyl-phosphate synthase large subunit: RM11_0872; carbamoyl-phosphate synthase small subunit: RM11_0870.
Step 2: Carbamoyl phosphate => N-Carbamoyl-L-aspartate. Carbamoyl phosphate + L-Aspartate <=> Orthophosphate + N-Carbamoyl-L-aspartate (R01397, EC 2.1.3.2). Catalysed by aspartate carbamoyltransferase catalytic subunit: RM11_0608.
Step 3: N-Carbamoyl-L-aspartate => (S)-Dihydroorotate. (S)-Dihydroorotate + H2O <=> N-Carbamoyl-L-aspartate (R01993, EC 3.5.2.3). Catalysed by dihydroorotase: RM11_0418, RM11_0609.
Step 4: (S)-Dihydroorotate => Orotate. (S)-Dihydroorotate + Quinone <=> Orotate + Hydroquinone (R01868, EC 1.3.5.2). Catalysed by dihydroorotate dehydrogenase: RM11_0268.
Step 5: Orotate + 5-Phospho-alpha-D-ribose 1-diphosphate => Orotidine 5'-phosphate. Orotidine 5'-phosphate + Diphosphate <=> Orotate + 5-Phospho-alpha-D-ribose 1-diphosphate (R01870, EC 2.4.2.10). Catalysed by orotate phosphoribosyltransferase: RM11_0407.
Step 6: Orotidine 5'-phosphate => UMP. Orotidine 5'-phosphate <=> UMP + CO2 (R00965, EC 4.1.1.23). Catalysed by orotidine-5'-phosphate decarboxylase: RM11_0929, RM11_1003.

Reaction sequence 9 (genes listed for only part of it):
Step 1: Chorismate <=> 4-Hydroxybenzoate. 4-Hydroxybenzoate + Pyruvate <=> Chorismate (R01302, EC 4.1.3.40). Catalysed by chorismate lyase: RM11_0869.
Step 2: 4-Hydroxybenzoate + all-trans-Polyprenyl diphosphate => 4-Hydroxy-3-polyprenylbenzoate. all-trans-Polyprenyl diphosphate + 4-Hydroxybenzoate <=> 4-Hydroxy-3-polyprenylbenzoate + Diphosphate (R05000, EC 2.5.1.39). Catalysed by 4-hydroxybenzoate polyprenyltransferase: RM11_0333.
Step 3: 4-Hydroxy-3-polyprenylbenzoate => 2-Polyprenylphenol. Reaction R04985. No gene is listed for this step.
Step 4: 2-Polyprenylphenol => 2-Polyprenyl-6-hydroxyphenol. Reaction R08768. No gene is listed for this step.
Step 5: 2-Polyprenyl-6-hydroxyphenol => 2-Polyprenyl-6-methoxyphenol. 2-Polyprenyl-6-hydroxyphenol + S-Adenosyl-L-methionine <=> 2-Polyprenyl-6-methoxyphenol + S-Adenosyl-L-homocysteine (R08769, EC 2.1.1.222). Catalysed by 2-polyprenyl-6-hydroxyphenyl methylase / 3-demethylubiquinone-9 3-methyltransferase: RM11_0285.
Step 6: 2-Polyprenyl-6-methoxyphenol => 2-Methoxy-6-all-trans-polyprenyl-1,4-benzoquinol. 2-Polyprenyl-6-methoxyphenol + Oxygen <=> 2-Methoxy-6-all-trans-polyprenyl-1,4-benzoquinol + H2O (R12658, EC 1.14.13.-). Catalysed by 2-octaprenyl-6-methoxyphenol hydroxylase: RM11_0577, RM11_1144.
Step 7: 2-Methoxy-6-all-trans-polyprenyl-1,4-benzoquinol => 5-Methoxy-2-methyl-3-(all-trans-polyprenyl)benzene-1,4-diol. S-Adenosyl-L-methionine + 2-Methoxy-6-all-trans-polyprenyl-1,4-benzoquinol <=> S-Adenosyl-L-homocysteine + 5-Methoxy-2-methyl-3-(all-trans-polyprenyl)benzene-1,4-diol (R09737, EC 2.1.1.201). Catalysed by demethylmenaquinone methyltransferase / 2-methoxy-6-polyprenyl-1,4-benzoquinol methylase: RM11_0034.
Step 8: 5-Methoxy-2-methyl-3-(all-trans-polyprenyl)benzene-1,4-diol => 3-Demethylubiquinol. Reaction R12067. No gene is listed for this step.
Step 9: 3-Demethylubiquinol => Ubiquinol. S-Adenosyl-L-methionine + 3-Demethylubiquinol <=> S-Adenosyl-L-homocysteine + Ubiquinol (R12657, EC 2.1.1.64). Catalysed by 2-polyprenyl-6-hydroxyphenyl methylase / 3-demethylubiquinone-9 3-methyltransferase: RM11_0285.

Reaction sequence 10 (genes listed for only part of it):
Step 1: D-Erythrose 4-phosphate <=> 4-Phospho-D-erythronate. Reaction R01825. No gene is listed for this step.
Step 2: 4-Phospho-D-erythronate <=> 2-Oxo-3-hydroxy-4-phosphobutanoate. Reaction R04210. No gene is listed for this step.
Step 3: 2-Oxo-3-hydroxy-4-phosphobutanoate <=> O-Phospho-4-hydroxy-L-threonine. O-Phospho-4-hydroxy-L-threonine + 2-Oxoglutarate <=> 2-Oxo-3-hydroxy-4-phosphobutanoate + L-Glutamate (R05085, EC 2.6.1.52). Catalysed by phosphoserine aminotransferase: RM11_0258.
Step 4: O-Phospho-4-hydroxy-L-threonine => 2-Amino-3-oxo-4-phosphonooxybutyrate. O-Phospho-4-hydroxy-L-threonine + NAD+ <=> 2-Amino-3-oxo-4-phosphonooxybutyrate + NADH + H+ (R05681, EC 1.1.1.262). Catalysed by 4-hydroxythreonine-4-phosphate dehydrogenase: RM11_0443.
Step 5: 2-Amino-3-oxo-4-phosphonooxybutyrate => 3-Amino-2-oxopropyl phosphate. 2-Amino-3-oxo-4-phosphonooxybutyrate <=> 3-Amino-2-oxopropyl phosphate + CO2 (R07406, EC 1.1.1.262). Catalysed by 4-hydroxythreonine-4-phosphate dehydrogenase: RM11_0443.
Step 6: 3-Amino-2-oxopropyl phosphate => Pyridoxine phosphate. 3-Amino-2-oxopropyl phosphate + 1-Deoxy-D-xylulose 5-phosphate <=> Pyridoxine phosphate + Orthophosphate + 2 H2O (R05838, EC 2.6.99.2). Catalysed by pyridoxine 5-phosphate synthase: RM11_0814.
Step 7: Pyridoxine phosphate => Pyridoxal phosphate. Pyridoxine phosphate + Oxygen <=> Hydrogen peroxide + Pyridoxal phosphate (R00278, EC 1.4.3.5). Catalysed by pyridoxamine 5'-phosphate oxidase: RM11_0334.

Reaction sequence 11 (genes listed for only part of it):
Step 1: Sulfur-carrier protein => Adenylyl-[sulfur-carrier protein]. Reaction R07459. No gene is listed for this step.
Step 2: Adenylyl-[sulfur-carrier protein] => Thiocarboxy-[sulfur-carrier protein]. Reaction R07461. No gene is listed for this step.
Step 3: New starting compound: Glycine => Iminoglycine. Glycine + Oxygen <=> Iminoglycine + Hydrogen peroxide (R07463, EC 1.4.3.19). Catalysed by glycine oxidase: RM11_0393.
Step 4: 1-Deoxy-D-xylulose 5-phosphate + Iminoglycine + Thiocarboxy-[sulfur-carrier protein] => 2-[(2R,5Z)-2-Carboxy-4-methylthiazol-5(2H)-ylidene]ethyl phosphate. 1-Deoxy-D-xylulose 5-phosphate + Iminoglycine + Thiocarboxy-[sulfur-carrier protein] <=> 2-[(2R,5Z)-2-Carboxy-4-methylthiazol-5(2H)-ylidene]ethyl phosphate + Sulfur-carrier protein + 2 H2O (R10247, EC 2.8.1.10). Catalysed by thiazole synthase: RM11_0392.
Step 5: 2-[(2R,5Z)-2-Carboxy-4-methylthiazol-5(2H)-ylidene]ethyl phosphate => 2-(2-Carboxy-4-methylthiazol-5-yl)ethyl phosphate. Reaction R09977. No gene is listed for this step.
Step 6: New starting compound: Aminoimidazole ribotide => 4-Amino-2-methyl-5-(phosphooxymethyl)pyrimidine. Aminoimidazole ribotide + S-Adenosyl-L-methionine <=> 4-Amino-2-methyl-5-(phosphooxymethyl)pyrimidine + 5'-Deoxyadenosine + L-Methionine + Formate + CO (R03472, EC 4.1.99.17). Catalysed by phosphomethylpyrimidine synthase: RM11_0394.
Step 7: 4-Amino-2-methyl-5-(phosphooxymethyl)pyrimidine => 4-Amino-5-hydroxymethyl-2-methylpyrimidine diphosphate. ATP + 4-Amino-2-methyl-5-(phosphooxymethyl)pyrimidine <=> ADP + 4-Amino-5-hydroxymethyl-2-methylpyrimidine diphosphate (R04509, EC 2.7.4.7). Catalysed by hydroxymethylpyrimidine/phosphomethylpyrimidine kinase: RM11_0390, RM11_1215.
Step 8: 4-Amino-5-hydroxymethyl-2-methylpyrimidine diphosphate + 2-(2-Carboxy-4-methylthiazol-5-yl)ethyl phosphate => Thiamin monophosphate. 4-Amino-5-hydroxymethyl-2-methylpyrimidine diphosphate + 2-(2-Carboxy-4-methylthiazol-5-yl)ethyl phosphate <=> Thiamin monophosphate + Diphosphate + CO2 (R10712, EC 2.5.1.3). Catalysed by thiamine-phosphate pyrophosphorylase: RM11_0391, RM11_1092.
Step 9: Thiamin monophosphate => Thiamin diphosphate. Reaction R00617. No gene is listed for this step.

Reaction sequence 12 (genes listed for only part of it):
Step 1: Tetrahydrofolate => 5,10-Methylenetetrahydrofolate. 5,10-Methylenetetrahydrofolate + Glycine + H2O <=> Tetrahydrofolate + L-Serine (R00945, EC 2.1.2.1). Catalysed by glycine hydroxymethyltransferase: RM11_0518.
Step 2: 5,10-Methylenetetrahydrofolate <=> 5,10-Methenyltetrahydrofolate. 5,10-Methylenetetrahydrofolate + NADP+ <=> 5,10-Methenyltetrahydrofolate + NADPH (R01220, EC 1.5.1.5). Catalysed by methylenetetrahydrofolate dehydrogenase (NADP+) / methenyltetrahydrofolate cyclohydrolase: RM11_0277.
Step 3: 5,10-Methenyltetrahydrofolate <=> 10-Formyltetrahydrofolate. 5,10-Methenyltetrahydrofolate + H2O <=> 10-Formyltetrahydrofolate + H+ (R01655, EC 3.5.4.9). Catalysed by methylenetetrahydrofolate dehydrogenase (NADP+) / methenyltetrahydrofolate cyclohydrolase: RM11_0277.
Step 4: 10-Formyltetrahydrofolate => Tetrahydrofolate. Reaction R00943. No gene is listed for this step.

Reaction sequence 13 (genes listed for only part of it):
Step 1: L-Valine <=> 3-Methyl-2-oxobutanoic acid. L-Valine + 2-Oxoglutarate <=> 3-Methyl-2-oxobutanoic acid + L-Glutamate (R01214, EC 2.6.1.42). Catalysed by branched-chain amino acid aminotransferase: RM11_0733.
Step 2: 3-Methyl-2-oxobutanoic acid => 2-Dehydropantoate. 5,10-Methylenetetrahydrofolate + 3-Methyl-2-oxobutanoic acid + H2O <=> Tetrahydrofolate + 2-Dehydropantoate (R01226, EC 2.1.2.11). Catalysed by 3-methyl-2-oxobutanoate hydroxymethyltransferase: RM11_0415.
Step 3: 2-Dehydropantoate => (R)-Pantoate. Reaction R02472. No gene is listed for this step.
Step 4: New starting compound: L-Aspartate => beta-Alanine. Reaction R00489. No gene is listed for this step.
Step 5: (R)-Pantoate + beta-Alanine => Pantothenate. ATP + (R)-Pantoate + beta-Alanine <=> AMP + Diphosphate + Pantothenate (R02473, EC 6.3.2.1). Catalysed by pantoate--beta-alanine ligase: RM11_0414.

Further reactions:
Hydrogenobyrinate a,c diamide => Cob(II)yrinate a,c diamide. Hydrogenobyrinate a,c diamide + Cobalt ion + ATP + H2O <=> Cob(II)yrinate a,c diamide + Orthophosphate + ADP + H+ (R05227, EC 6.6.1.2). Catalysed by cobaltochelatase CobS: RM11_1179; cobaltochelatase CobT: RM11_1180.
L-Glutamate => L-Glutamyl-tRNA(Glu). tRNA(Glu) + L-Glutamate + ATP <=> L-Glutamyl-tRNA(Glu) + Diphosphate + AMP (R05578, EC 6.1.1.17). Catalysed by glutamyl-tRNA synthetase: RM11_0640, RM11_0647.
Demethylmenaquinol => Menaquinol. Demethylmenaquinol + S-Adenosyl-L-methionine <=> Menaquinol + S-Adenosyl-L-homocysteine (R09736, EC 2.1.1.163). Catalysed by demethylmenaquinone methyltransferase / 2-methoxy-6-polyprenyl-1,4-benzoquinol methylase: RM11_0034.
Nicotinate D-ribonucleotide => Deamino-NAD+. ATP + Nicotinate D-ribonucleotide <=> Diphosphate + Deamino-NAD+ (R03005, EC 2.7.7.18). Catalysed by nicotinate-nucleotide adenylyltransferase: RM11_0140.
Deamino-NAD+ => NAD+. ATP + Deamino-NAD+ + Ammonia <=> AMP + Diphosphate + NAD+ (R00189, EC 6.3.1.5). Catalysed by NAD+ synthase: RM11_0641.
Dihydropteroate => Dihydrofolate. ATP + Dihydropteroate + L-Glutamate <=> ADP + Orthophosphate + Dihydrofolate (R02237, EC 6.3.2.12, 6.3.2.17). Catalysed by dihydrofolate synthase / folylpolyglutamate synthase: RM11_0030.
Dihydrofolate <=> Tetrahydrofolate. Tetrahydrofolate + NAD+ <=> Dihydrofolate + NADH + H+ (R00936, EC 1.5.1.3). Catalysed by dihydrofolate reductase: RM11_0821.
Dihydrofolate <=> Tetrahydrofolate. Tetrahydrofolate + NADP+ <=> Dihydrofolate + NADPH + H+ (R00939, EC 1.5.1.3). Catalysed by dihydrofolate reductase: RM11_0821.
D-Glucose 1-phosphate => UDP-glucose. UTP + D-Glucose 1-phosphate <=> Diphosphate + UDP-glucose (R00289, EC 2.7.7.9). Catalysed by UTP--glucose-1-phosphate uridylyltransferase: RM11_0154.
Thiamine => Thiamin diphosphate. ATP + Thiamine <=> AMP + Thiamin diphosphate (R00619, EC 2.7.6.2). Catalysed by thiamine pyrophosphokinase: RM11_1112.
3-Aminopropanal => beta-Alanine. 3-Aminopropanal + NAD+ + H2O <=> beta-Alanine + NADH + H+ (R00904, EC 1.2.1.3). Catalysed by aldehyde dehydrogenase (NAD+): RM11_0263.
Heme => Heme O. Heme + H2O + trans,trans-Farnesyl diphosphate <=> Heme O + Diphosphate (R07411, EC 2.5.1.141). Catalysed by heme o synthase: RM11_0346.
Heme O => Heme A. Heme O + H2O + 2 Acceptor <=> Heme A + 2 Reduced acceptor (R07412, EC 1.17.99.9). Catalysed by heme a synthase: RM11_0516.
GTP => 7,8-Dihydroneopterin 3'-triphosphate. GTP + H2O <=> 7,8-Dihydroneopterin 3'-triphosphate + Formate (R00424, EC 3.5.4.16). Catalysed by GTP cyclohydrolase IA: RM11_0533.
4-Methyl-5-(2-phosphooxyethyl)thiazole + 4-Amino-5-hydroxymethyl-2-methylpyrimidine diphosphate => Thiamin monophosphate. 4-Amino-5-hydroxymethyl-2-methylpyrimidine diphosphate + 4-Methyl-5-(2-phosphooxyethyl)thiazole <=> Diphosphate + Thiamin monophosphate (R03223, EC 2.5.1.3). Catalysed by thiamine-phosphate pyrophosphorylase: RM11_0391, RM11_1092.
NAD+ => NADP+. ATP + NAD+ <=> ADP + NADP+ (R00104, EC 2.7.1.23). Catalysed by NAD+ kinase: RM11_0638.
Dihydrofolate <=> Folate. Dihydrofolate + NAD+ <=> Folate + NADH + H+ (R02235, EC 1.5.1.3). Catalysed by dihydrofolate reductase: RM11_0821.
Folate => Tetrahydrofolate. Tetrahydrofolate + 2 NAD+ <=> Folate + 2 NADH + 2 H+ (R00937, EC 1.5.1.3). Catalysed by dihydrofolate reductase: RM11_0821.
Tetrahydrofolate <=> THF-L-glutamate. ATP + Tetrahydrofolate + L-Glutamate <=> ADP + Orthophosphate + THF-L-glutamate (R00942, EC 6.3.2.17). Catalysed by dihydrofolate synthase / folylpolyglutamate synthase: RM11_0030.
Folate => Tetrahydrofolate. Tetrahydrofolate + 2 NADP+ <=> Folate + 2 NADPH + 2 H+ (R00940, EC 1.5.1.3). Catalysed by dihydrofolate reductase: RM11_0821.
Dihydrofolate <=> Folate. Dihydrofolate + NADP+ <=> Folate + NADPH + H+ (R02236, EC 1.5.1.3). Catalysed by dihydrofolate reductase: RM11_0821.
4-Amino-5-hydroxymethyl-2-methylpyrimidine => 4-Amino-2-methyl-5-(phosphooxymethyl)pyrimidine. ATP + 4-Amino-5-hydroxymethyl-2-methylpyrimidine <=> ADP + 4-Amino-2-methyl-5-(phosphooxymethyl)pyrimidine (R03471, EC 2.7.1.49). Catalysed by hydroxymethylpyrimidine/phosphomethylpyrimidine kinase: RM11_0390, RM11_1215.
Enzyme N6-(dihydrolipoyl)lysine <=> Enzyme N6-(lipoyl)lysine. Enzyme N6-(dihydrolipoyl)lysine + NAD+ <=> Enzyme N6-(lipoyl)lysine + NADH + H+ (R07618, EC 1.8.1.4). Catalysed by dihydrolipoyl dehydrogenase: RM11_0478, RM11_1235.
L-Methionine => S-Adenosyl-L-methionine. Orthophosphate + Diphosphate + S-Adenosyl-L-methionine <=> ATP + L-Methionine + H2O (R00177, EC 2.5.1.6). Catalysed by S-adenosylmethionine synthetase: RM11_0197.
Nicotinamide => Nicotinate. Nicotinamide + H2O <=> Nicotinate + Ammonia (R01268, EC 3.5.1.19). Catalysed by nicotinamidase/pyrazinamidase: RM11_0855.
Nicotinate => Nicotinate D-ribonucleotide. Nicotinate D-ribonucleotide + Diphosphate + ADP + Orthophosphate <=> Nicotinate + 5-Phospho-alpha-D-ribose 1-diphosphate + ATP + H2O + H+ (R01724, EC 6.3.4.21). Catalysed by nicotinate phosphoribosyltransferase: RM11_0080.
L-Cysteine => [Enzyme]-S-sulfanylcysteine. [Enzyme]-cysteine + L-Cysteine <=> [Enzyme]-S-sulfanylcysteine + L-Alanine (R07460, EC 2.8.1.7). Catalysed by cysteine desulfurase: RM11_0570.
7,8-Dihydrobiopterin => Tetrahydrobiopterin. Tetrahydrobiopterin + NADP+ <=> 7,8-Dihydrobiopterin + NADPH + H+ (R11765, EC 1.5.1.3). Catalysed by dihydrofolate reductase: RM11_0821.
THF-polyglutamate <=> THF-polyglutamate. ATP + THF-polyglutamate(n) + L-Glutamate <=> ADP + Orthophosphate + THF-polyglutamate(n+1) (R04241, EC 6.3.2.17). Catalysed by dihydrofolate synthase / folylpolyglutamate synthase: RM11_0030.

Name of this pathway: Biosynthesis of cofactors - Bartonella quintana RM-11
KEGG pathway bqr01240
Class: Pathway map

Modules complete in this genome:
Adenine ribonucleotide biosynthesis, IMP => ADP,ATP (M00049)
Pyrimidine ribonucleotide biosynthesis, UMP => UDP/UTP,CDP/CTP (M00052)
Glutathione biosynthesis, glutamate => glutathione (M00118)
Coenzyme A biosynthesis, pantothenate => CoA (M00120)
Lipoic acid biosynthesis, plants and bacteria, octanoyl-ACP => dihydrolipoyl-E2/H (M00881)
